One subsystem of bin22.mdl (vicru93/Community-scale-metabolic-modelling-in-AD), a genome-scale metabolic model of an organism or community that the file does not name: 3 reactions and 3 genes.
The model file names no subsystems; reactions are grouped by the subsystem or pathway that their identifiers have in BiGG, VMH, KEGG or MetaCyc, so a group may be only a fragment of its pathway.

1. succinate dehyrdogenase
   FADH2 + Ubiquinone-8 => FAD + H+ + Ubiquinol-8  (cytosol)
   Genes: bin22.fa_assembly.RAST.CDS.551_mRNA and bin22.fa_assembly.RAST.CDS.551

2. NADH dehydrogenase (menaquinone-8 & 0 protons), EC 1.6.5.3
   NADH + H+ + Menaquinone 8 => NAD + Menaquinol 8  (cytosol)
   Genes: bin22.fa_assembly.RAST.CDS.1303

3. quinone reductase, EC 1.6.5.3, 1.6.5.2
   NADH + H+ + 2-Demethylmenaquinone 8 => NAD + 2-Demethylmenaquinol 8  (cytosol)
   Genes: bin22.fa_assembly.RAST.CDS.1303

Subsystem: Oxidative Phosphorylation